Pentose phosphate pathway in Enterococcus saccharolyticus DSM8903
Subsystem of AGORA2 Enterococcus saccharolyticus DSM8903, a genome-scale metabolic model of Enterococcus saccharolyticus DSM8903, version 2.01. It holds 15 reactions and 18 genes.

reaction | equation | compartment | EC | gene rule | PMID
2-dehydro-3-deoxy-D-gluconate-6-phosphate | 2-Dehydro-3-deoxy-D-gluconate 6-phosphate ⇌ Glyceraldehyde 3-phosphate + Pyruvate | cytosol | 4.1.2.14 | g.1031.peg.2507 and g.1031.peg.2507 | -
2-Deoxy-D-ribose-5-phosphate acetaldehyde-lyase | 2-deoxy-D-ribose 5-phosphate(2-) ⇌ Acetaldehyde + Glyceraldehyde 3-phosphate | cytosol | 4.1.2.4 | g.1031.peg.1499 | -
Transaldolase | Glyceraldehyde 3-phosphate + Sedoheptulose 7-phosphate ⇌ D-Erythrose 4-phosphate + D-Fructose 6-phosphate | cytosol | 2.2.1.2 | g.1031.peg.1056 | -
Sedoheptulose 1,7-bisphosphate D-glyceraldehyde-3-phosphate-lyase | Sedoheptulose 1,7-bisphosphate ⇌ Dihydroxyacetone phosphate + D-Erythrose 4-phosphate | cytosol | 4.1.2.13 | g.1031.peg.709 or g.1031.peg.2470 | -
Transketolase | D-Erythrose 4-phosphate + D-xylulose 5-phosphate(2-) ⇌ D-Fructose 6-phosphate + Glyceraldehyde 3-phosphate | cytosol | 2.2.1.1 | g.1031.peg.759 or g.1031.peg.87 | -
Transketolase | alpha-D-Ribose 5-phosphate + D-xylulose 5-phosphate(2-) ⇌ Glyceraldehyde 3-phosphate + Sedoheptulose 7-phosphate | cytosol | 2.2.1.1 | g.1031.peg.759 or g.1031.peg.87 | -
ATPSedoheptulose 7-phosphate 1-phosphotransferase | ATP + Sedoheptulose 7-phosphate → ADP + proton + Sedoheptulose 1,7-bisphosphate | cytosol | 2.7.1.11 | g.1031.peg.1106 | -
Phosphopentomutase | alpha-D-Ribose 1-phosphate ⇌ alpha-D-Ribose 5-phosphate | cytosol | 5.4.2.-, 5.4.2.2, 5.4.2.7 | g.1031.peg.1194 or g.1031.peg.2673 or g.1031.peg.1882 | -
Phosphoribosylpyrophosphate Synthetase | ATP + alpha-D-Ribose 5-phosphate ⇌ AMP + proton + 5-Phospho-alpha-D-ribose 1-diphosphate | cytosol | 2.7.6.1 | g.1031.peg.633 | -
Ribose-5-Phosphate Isomerase | alpha-D-Ribose 5-phosphate ⇌ D-ribulose 5-phosphate(2-) | cytosol | 5.3.1.6 | g.1031.peg.391 | -
Ribulose 5-Phosphate 3-Epimerase | D-ribulose 5-phosphate(2-) ⇌ D-xylulose 5-phosphate(2-) | cytosol | 5.1.3.1 | g.1031.peg.1896 | -
D-Ribulokinase | ATP + D-ribulose → ADP + proton + D-ribulose 5-phosphate(2-) | cytosol | 2.7.1.47 | g.1031.peg.2879 | -
L-ribulokinase (L-ribulose) | ATP + L-Ribulose → ADP + proton + L-Ribulose 5-phosphate | cytosol | 2.7.1.16 | g.1031.peg.2879 | -
Xylulokinase | ATP + D-xylulose → ADP + proton + D-xylulose 5-phosphate(2-) | cytosol | 2.7.1.17 | (g.1031.peg.2134 or g.1031.peg.2420) or g.1031.peg.2530 | -
2-Deoxy-D-Ribose 1-Phosphate 1, 5-Phosphomutase Ec:5.4.2.7 | 2-Deoxy-D-ribose 1-phosphate ⇌ 2-deoxy-D-ribose 5-phosphate(2-) | cytosol | 5.4.2.7 | g.1031.peg.1194 or g.1031.peg.1882 | -